139.96 (emmamglass/Bacterial_Pathogens_GENRE_Database): Transport
Organism: Borreliella burgdorferi
40 reactions.
The model file names no subsystems; reactions are grouped by the subsystem or pathway that their identifiers have in BiGG, VMH, KEGG or MetaCyc, so a group may be only a fragment of its pathway.

1. D-Glucose 6-phosphate transport via proton symport (rxn12575_c)
   H+ [extracellular] + D-glucose-6-phosphate [extracellular] ⇌ H+ [cytosol] + D-glucose-6-phosphate [cytosol]

2. Glucose-6-phosphate transport via phosphate antiport (rxn05563_c)
   D-glucose-6-phosphate [extracellular] + 2 Phosphate [extracellular] ⇌ 2 Phosphate [cytosol] + D-glucose-6-phosphate [cytosol]

3. Light_rxn_2 (rxn31585_c)
   3 Phosphate [extracellular] + 3 ADP [cytosol] + 14 H+ [extracellular] ⇌ 3 H2O [cytosol] + 3 ATP [cytosol] + 11 H+ [cytosol]

4. fatty acid peroxisomal transport (rxn09841_c)
   hexacosanoate [extracellular] ⇌ hexacosanoate [cytosol]

5. electrogenic potassium:proton antiport (rxn41398_c)
   K+ [extracellular] + 2 H+ [extracellular] ⇌ K+ [cytosol] + 2 H+ [cytosol]

6. manganese transport in via proton symport (rxn05618_c), EC 2.A.55.-.-
   Mn2+ [extracellular] + H+ [extracellular] ⇌ Mn2+ [cytosol] + H+ [cytosol]

7. Transport of dethiobiotin, mitochondrial (rxn13121_c)
   Dethiobiotin [extracellular] ⇌ Dethiobiotin [cytosol]

8. Intracellular_FADH2_transport (rxn32646_c)
   FADH2 [extracellular] ⇌ FADH2 [cytosol]

9. Cotransport of L-histidine and H+ (rxn44825_c)
   2 L-Histidine [extracellular] + 2 H+ [extracellular] ⇌ 2 H+ [cytosol] + 2 L-Histidine [cytosol]

10. 3-methyl-2-oxobutanoate transport, diffusion, mitochondrial (rxn09799_c)
   3-Methyl-2-oxobutanoate [extracellular] ⇌ 3-Methyl-2-oxobutanoate [cytosol]

11. sodium proton antiporter (H:NA is 1.5) (periplasm) (rxn08982_c)
   2 Na+ [extracellular] + 3 H+ [extracellular] ⇌ 3 H+ [cytosol] + 2 Na+ [cytosol]

12. calcium transport in/out via proton antiporter (rxn05514_c), EC 2.A.19.-.-
   Ca2+ [extracellular] + H+ [extracellular] ⇌ Ca2+ [cytosol] + H+ [cytosol]

13. 3-Methyl-2-oxopentanoate transport, diffusion, mitochondrial (rxn09798_c)
   3MOP [extracellular] ⇌ 3MOP [cytosol]

14. Dipeptide transport (met-ala) (rxn30281_c)
   L-met-L-ala [extracellular] ⇌ L-met-L-ala [cytosol]

15. ATP-dependent permease AUS1 (rxn12863_c)
   Episterol [extracellular] ⇌ Episterol [cytosol]

16. Sulfite Reductase (methylmenaquinone) (rxn13746_c)
   Sulfite [extracellular] + 3 methymenaquinol 7 [extracellular] ⇌ H2S [cytosol] + 3 methylmenaquinone 7 [cytosol] + 3 H2O [cytosol]

17. Co(III) Reductase: S. oneidensis (rxn13679_c)
   methymenaquinol 7 [extracellular] + 2 Co3+ [extracellular] ⇌ 2 H+ [cytosol] + 2 Co2+ [cytosol] + methylmenaquinone 7 [cytosol]

18. cobalt (Co+2) transport via diffusion (extracellular to periplasm) (rxn08241_c)
   Co2+ [extracellular] ⇌ Co2+ [cytosol]

19. Mitochondrial thiamine pyrophosphate carrier 1 (rxn13096_c)
   TPP [extracellular] ⇌ TPP [cytosol]

20. Chloride/Proton Antiport (rxn08233_c)
   2 Cl- [extracellular] + H+ [extracellular] ⇌ H+ [cytosol] + 2 Cl- [cytosol]

21. magnesium (Mg+2) transport in/out via proton antiport (periplasm) (rxn08921_c)
   Mg [extracellular] + 2 H+ [extracellular] ⇌ 2 H+ [cytosol] + Mg [cytosol]

22. 5,10-Methylenetetrahydrofolate uptake carrier (rxn34512_c)
   H+ [extracellular] + 5-10-Methylenetetrahydrofolate [extracellular] ⇌ H+ [cytosol] + 5-10-Methylenetetrahydrofolate [cytosol]

23. L-tyrosine transport via diffusion (extracellular to periplasm) (rxn09339_c)
   L-Tyrosine [extracellular] ⇌ L-Tyrosine [cytosol]

24. Cotransport of L-alanine and H+ (rxn47859_c)
   2 L-Alanine [extracellular] + 2 H+ [extracellular] ⇌ 2 L-Alanine [cytosol] + 2 H+ [cytosol]

25. Trans-Rxnbwi-115637.Ce.Maizeexp.Thr_Thr (rxn05300_c)
   H+ [extracellular] + L-Threonine [extracellular] ⇌ H+ [cytosol] + L-Threonine [cytosol]

26. L-Isoleucine Transport In Via Sodium Symport (rxn05241_c)
   L-Isoleucine [extracellular] + Na+ [extracellular] ⇌ L-Isoleucine [cytosol] + Na+ [cytosol]

27. L-Lysine Transport Out Via Proton Antiport Reversible (rxn05305_c)
   L-Lysine [extracellular] + H+ [extracellular] ⇌ L-Lysine [cytosol] + H+ [cytosol]

28. D-Glucose Transport Via Pep:Pyr Pts (rxn05226_c)
   D-Glucose [extracellular] + Phosphoenolpyruvate [cytosol] → Pyruvate [cytosol] + D-glucose-6-phosphate [cytosol]

29. Trans-Rxnbwi-115637.Ce.Maizeexp.Trp_Trp (rxn05663_c), EC 2.A.3.1.-
   L-Tryptophan [extracellular] + H+ [extracellular] ⇌ L-Tryptophan [cytosol] + H+ [cytosol]

30. Cotransport of L-phenylalanine and H+ (rxn40745_c)
   2 L-Phenylalanine [extracellular] + 2 H+ [extracellular] ⇌ 2 L-Phenylalanine [cytosol] + 2 H+ [cytosol]

31. Trans-Rxnbwi-115637.Ce.Maizeexp.Pro_Pro (rxn05638_c)
   H+ [extracellular] + L-Proline [extracellular] ⇌ H+ [cytosol] + L-Proline [cytosol]

32. Trans-Rxnbwi-115362.Ce.Maizeexp.Val_Val (rxn05245_c)
   L-Valine [extracellular] ⇌ L-Valine [cytosol]

33. sodium independent glutamine/arginine exchange (rxn27379_c)
   L-Arginine [extracellular] + L-Glutamine [extracellular] ⇌ L-Arginine [cytosol] + L-Glutamine [cytosol]

34. aspartate-glutamate peroxisomal shuttle (rxn09865_c)
   L-Glutamate [extracellular] + L-Aspartate [extracellular] ⇌ L-Glutamate [cytosol] + L-Aspartate [cytosol]

35. Cotransport of L-leucine and H+ (rxn46214_c)
   2 H+ [extracellular] + 2 L-Leucine [extracellular] ⇌ 2 H+ [cytosol] + 2 L-Leucine [cytosol]

36. Cotransport of L-methionine and H+ (rxn47471_c)
   2 L-Methionine [extracellular] + 2 H+ [extracellular] ⇌ 2 L-Methionine [cytosol] + 2 H+ [cytosol]

37. Cotransport of L-serine and H+ (rxn42988_c)
   2 L-Serine [extracellular] + 2 H+ [extracellular] ⇌ 2 L-Serine [cytosol] + 2 H+ [cytosol]

38. Asparagine/Na+ symporter (rxn34491_c)
   L-Asparagine [extracellular] + Na+ [extracellular] ⇌ L-Asparagine [cytosol] + Na+ [cytosol]

39. Cotransport of L-cysteine and H+ (rxn47074_c)
   2 H+ [extracellular] + 2 L-Cysteine [extracellular] ⇌ 2 H+ [cytosol] + 2 L-Cysteine [cytosol]

40. Cotransport of L-glycine and H+ (rxn42058_c)
   2 Glycine [extracellular] + 2 H+ [extracellular] ⇌ 2 Glycine [cytosol] + 2 H+ [cytosol]